# Metabolic pathways - Rhinolophus ferrumequinum (greater horseshoe bat) (part 12 of 15)
KEGG pathway rfq01100
Organism: Rhinolophus ferrumequinum (greater horseshoe bat) (Eukaryotes > Animals > Mammals > Chiroptera)
Derived from the reference map by orthology, which does not show that the pathway is active here.

Further reactions:
Lactose <=> alpha-D-Glucose + D-Galactose. Lactose + H2O <=> alpha-D-Glucose + D-Galactose (R01678, EC 3.2.1.108, 3.2.1.23). Catalysed by lactase-phlorizin hydrolase: LCT (117025498); beta-galactosidase: GLB1.
Raffinose <=> Sucrose. Raffinose + H2O <=> D-Galactose + Sucrose (R01103, EC 3.2.1.22). Catalysed by alpha-galactosidase: GLA (117028441).
Melibiose <=> D-Glucose. Melibiose + H2O <=> D-Galactose + D-Glucose (R01101, EC 3.2.1.22). Catalysed by alpha-galactosidase: GLA.
D-Gal alpha 1->6D-Gal alpha 1->6D-Glucose <=> D-Galactose. D-Gal alpha 1->6D-Gal alpha 1->6D-Glucose + H2O <=> D-Galactose + Melibiose (R05549, EC 3.2.1.22). Catalysed by alpha-galactosidase: GLA.
Raffinose <=> Stachyose. Stachyose + H2O <=> Raffinose + D-Galactose (R03634, EC 3.2.1.22). Catalysed by alpha-galactosidase: GLA.
1-Alkyl-2-acylglycerol <=> 1-Alkyl-2-acylglycerophosphoethanolamine. CDP-ethanolamine + 1-Alkyl-2-acylglycerol <=> CMP + 1-Alkyl-2-acylglycerophosphoethanolamine (R06364, EC 2.7.8.1). Catalysed by ethanolaminephosphotransferase: SELENOI; choline/ethanolamine phosphotransferase: CEPT1.
sn-Glycerol 3-phosphate <=> Glycerone phosphate. sn-Glycerol 3-phosphate + NAD+ <=> Glycerone phosphate + NADH + H+ (R00842, EC 1.1.1.8). Catalysed by glycerol-3-phosphate dehydrogenase (NAD+): GPD1 (117028210), GPD1L (117036896).
sn-Glycerol 3-phosphate <=> Glycerol. ATP + Glycerol <=> ADP + sn-Glycerol 3-phosphate (R00847, EC 2.7.1.30). Catalysed by glycerol kinase: 117021747, GK2 (117022434), GK (117022795).
sn-Glycerol 3-phosphate <=> Glycerone phosphate. sn-Glycerol 3-phosphate + FAD <=> Glycerone phosphate + FADH2 (R00848, EC 1.1.5.3). Catalysed by glycerol-3-phosphate dehydrogenase: GPD2 (117025888).
Acylglycerone phosphate <=> O-Alkylglycerone phosphate. Acylglycerone phosphate + Long-chain alcohol <=> O-Alkylglycerone phosphate + Long-chain acid anion (R04311, EC 2.5.1.26). Catalysed by alkyldihydroxyacetonephosphate synthase: AGPS (117025711).
1-Alkyl-2-acetyl-sn-glycerol <=> 2-Acetyl-1-alkyl-sn-glycero-3-phosphocholine. CDP-choline + 1-Alkyl-2-acetyl-sn-glycerol <=> CMP + 2-Acetyl-1-alkyl-sn-glycero-3-phosphocholine (R04321, EC 2.7.8.2). Catalysed by diacylglycerol cholinephosphotransferase: CHPT1; choline/ethanolamine phosphotransferase: CEPT1.
2-Acetyl-1-alkyl-sn-glycero-3-phosphocholine <=> 1-Organyl-2-lyso-sn-glycero-3-phosphocholine. Acetyl-CoA + 1-Organyl-2-lyso-sn-glycero-3-phosphocholine <=> CoA + 2-Acetyl-1-alkyl-sn-glycero-3-phosphocholine (R03437, EC 2.3.1.67). Catalysed by lysophosphatidylcholine acyltransferase / lyso-PAF acetyltransferase: LPCAT1 (117024776), 117027104, LPCAT2 (117035046); lysophospholipid acyltransferase: LPCAT4 (117023955).
1-Organyl-2-lyso-sn-glycero-3-phosphocholine <=> 1-Radyl-2-acyl-sn-glycero-3-phosphocholine. Acyl-CoA + 1-Organyl-2-lyso-sn-glycero-3-phosphocholine <=> CoA + 1-Radyl-2-acyl-sn-glycero-3-phosphocholine (R03438, EC 2.3.1.23). Catalysed by lysophosphatidylcholine acyltransferase / lyso-PAF acetyltransferase: LPCAT1, 117027104, LPCAT2.
1-Organyl-2-lyso-sn-glycero-3-phosphocholine <=> 1-Radyl-2-acyl-sn-glycero-3-phosphocholine. 1-Radyl-2-acyl-sn-glycero-3-phosphocholine + H2O <=> 1-Organyl-2-lyso-sn-glycero-3-phosphocholine + Carboxylate (R07387, EC 3.1.1.4). Catalysed by secretory phospholipase A2: PLA2G3, PLA2G1B, 117019496, PLA2G12A, PLA2G5, PLA2G2A, PLA2G2F, PLA2G2D, PLA2G2C, PLA2G2E, PLA2G12B; phospholipase B1, membrane-associated: PLB1; cytosolic phospholipase A2: PLA2G4A, PLA2G4F, PLA2G4E, PLA2G4D; calcium-independent phospholipase A2: PLA2G6; HRAS-like suppressor 3: 117030140.
2-Acetyl-1-alkyl-sn-glycero-3-phosphocholine <=> 1-Organyl-2-lyso-sn-glycero-3-phosphocholine. 2-Acetyl-1-alkyl-sn-glycero-3-phosphocholine + H2O <=> 1-Organyl-2-lyso-sn-glycero-3-phosphocholine + Acetate (R04452, EC 3.1.1.47). Catalysed by platelet-activating factor acetylhydrolase: PLA2G7 (117016763), PAFAH2 (117026934); platelet-activating factor acetylhydrolase IB subunit alpha: PAFAH1B1 (117012946); platelet-activating factor acetylhydrolase IB subunit beta/gamma: PAFAH1B2 (117029977), PAFAH1B3 (117034304).
1,2-Diacyl-sn-glycerol <=> Phosphatidate. ATP + 1,2-Diacyl-sn-glycerol <=> ADP + Phosphatidate (R02240, EC 2.7.1.107). Catalysed by diacylglycerol kinase (ATP): DGKB (117012554), DGKE (117012912), DGKK (117016278), DGKI (117018191), DGKH (117021360), DGKQ (117022507), DGKD (117025744), DGKA (117028396), DGKZ (117029807), DGKG (117034990).
N-Acetyl-D-glucosamine 6-phosphate <=> D-Glucosamine 6-phosphate. N-Acetyl-D-glucosamine 6-phosphate + H2O <=> D-Glucosamine 6-phosphate + Acetate (R02059, EC 3.5.1.25). Catalysed by N-acetylglucosamine-6-phosphate deacetylase: AMDHD2 (117019551).
cis-4-Hydroxy-D-proline <=> 1-Pyrroline-4-hydroxy-2-carboxylate. cis-4-Hydroxy-D-proline + Oxygen <=> 1-Pyrroline-4-hydroxy-2-carboxylate + Hydrogen peroxide (R04221, EC 1.4.3.3). Catalysed by D-amino-acid oxidase: DAO.
3-(Methylthio)propanoate <=> 1,2-Dihydroxy-5-(methylthio)pent-1-en-3-one. 1,2-Dihydroxy-5-(methylthio)pent-1-en-3-one + Oxygen <=> 3-(Methylthio)propanoate + Formate + CO (R07363, EC 1.13.11.53). Catalysed by 1,2-dihydroxy-3-keto-5-methylthiopentene dioxygenase: ADI1.
Ethylene oxide <=> Ethylene glycol. Ethylene oxide + H2O <=> Ethylene glycol (R05842, EC 3.3.2.10). Catalysed by soluble epoxide hydrolase / lipid-phosphate phosphatase: EPHX2 (117037789).
Phytic acid <=> 1-Diphosinositol pentakisphosphate. ATP + Phytic acid <=> ADP + 1-Diphosinositol pentakisphosphate (R05799, EC 2.7.4.24). Catalysed by inositol-hexakisphosphate/diphosphoinositol-pentakisphosphate 1-kinase: PPIP5K1 (117023325), PPIP5K2 (117024777).
1-Diphosinositol pentakisphosphate <=> 1D-myo-Inositol 1,5-bis(diphosphate) 2,3,4,6-tetrakisphosphate. ATP + 1-Diphosinositol pentakisphosphate <=> ADP + 1D-myo-Inositol 1,5-bis(diphosphate) 2,3,4,6-tetrakisphosphate (R10548, EC 2.7.4.21). Catalysed by inositol-hexakisphosphate 5-kinase: IP6K3 (117020869), IP6K1 (117036806), IP6K2 (117036870).
Phytic acid <=> 5-PP-InsP5. ATP + Phytic acid <=> ADP + 5-PP-InsP5 (R09087, EC 2.7.4.21). Catalysed by inositol-hexakisphosphate 5-kinase: IP6K3, IP6K1, IP6K2.
5-PP-InsP5 <=> 1D-myo-Inositol 1,5-bis(diphosphate) 2,3,4,6-tetrakisphosphate. ATP + 5-PP-InsP5 <=> ADP + 1D-myo-Inositol 1,5-bis(diphosphate) 2,3,4,6-tetrakisphosphate (R08964, EC 2.7.4.24). Catalysed by inositol-hexakisphosphate/diphosphoinositol-pentakisphosphate 1-kinase: PPIP5K1, PPIP5K2.
Calcidiol <=> Secalciferol. Calcidiol + 2 Reduced adrenal ferredoxin + 2 H+ + Oxygen <=> Secalciferol + 2 Oxidized adrenal ferredoxin + H2O (R09516, EC 1.14.15.16). Catalysed by vitamin D3 24-hydroxylase: 117015976.
Calcitriol <=> Calcitetrol. Calcitriol + 2 Reduced adrenal ferredoxin + 2 H+ + Oxygen <=> Calcitetrol + 2 Oxidized adrenal ferredoxin + H2O (R09515, EC 1.14.15.16). Catalysed by vitamin D3 24-hydroxylase: 117015976.
1-Acylglycerol <=> 1-Acyl-sn-glycerol 3-phosphate. ATP + 1-Acylglycerol <=> ADP + 1-Acyl-sn-glycerol 3-phosphate (R02757, EC 2.7.1.94). Catalysed by acylglycerol kinase: AGK (117018156).
1-Acylglycerol <=> 1,2-Diacyl-sn-glycerol. Acyl-CoA + 1-Acylglycerol <=> CoA + 1,2-Diacyl-sn-glycerol (R03755, EC 2.3.1.22). Catalysed by 2-acylglycerol O-acyltransferase 3: MOGAT3; 2-acylglycerol O-acyltransferase 2: 117024815, MOGAT2 (117031178); 2-acylglycerol O-acyltransferase 1: MOGAT1 (117026079).
1-Acylglycerol <=> 1,2-Diacyl-sn-glycerol. 2,3-Dehydroacyl-CoA + 1-Acylglycerol <=> CoA + 1,2-Diacyl-sn-glycerol (R03756, EC 2.3.1.22). Catalysed by 2-acylglycerol O-acyltransferase 3: MOGAT3; 2-acylglycerol O-acyltransferase 2: 117024815, MOGAT2; 2-acylglycerol O-acyltransferase 1: MOGAT1.
Lactosylceramide <=> Globotriaosylceramide. H2O + Globotriaosylceramide <=> D-Galactose + Lactosylceramide (R05961, EC 3.2.1.22). Catalysed by alpha-galactosidase: GLA.
Globotriaosylceramide <=> Globoside. H2O + Globoside <=> N-Acetyl-D-galactosamine + Globotriaosylceramide (R05963, EC 3.2.1.52). Catalysed by hexosaminidase: HEXA, HEXB.
Globoside <=> Galactosylgloboside. UDP-D-galactose + Globoside <=> UDP + Galactosylgloboside (R05964, EC 2.4.1.-). Catalysed by beta-1,3-galactosyltransferase 5: B3GALT5.
Galactosylgloboside <=> Monosialylgalactosylgloboside. CMP-N-acetylneuraminate + Galactosylgloboside <=> CMP + Monosialylgalactosylgloboside (R05967, EC 2.4.3.2). Catalysed by beta-galactoside alpha-2,3-sialyltransferase (sialyltransferase 4A): ST3GAL1; beta-galactoside alpha-2,3-sialyltransferase (sialyltransferase 4B): ST3GAL2.
Monosialylgalactosylgloboside <=> V3(NeuAc)2-Gb5Cer. Monosialylgalactosylgloboside + CMP-N-acetylneuraminate <=> V3(NeuAc)2-Gb5Cer + CMP (R13175, EC 2.4.3.8). Catalysed by alpha-N-acetylneuraminate alpha-2,8-sialyltransferase (sialyltransferase 8A): ST8SIA1.
Globoside <=> IV4-alpha-Gal-Gb4Cer. UDP-D-galactose + Globoside <=> UDP + IV4-alpha-Gal-Gb4Cer (R11376, EC 2.4.1.228). Catalysed by lactosylceramide 4-alpha-galactosyltransferase: A4GALT.
IV4-alpha-Gal-Gb4Cer <=> NORint. UDP-N-acetyl-D-galactosamine + IV4-alpha-Gal-Gb4Cer <=> UDP + NORint (R11379, EC 2.4.1.79). Catalysed by galactosylgalactosylglucosylceramide beta-D-acetylgalactosaminyltransferase: B3GALNT1.
NORint <=> NOR2 antigen. UDP-D-galactose + NORint <=> UDP + NOR2 antigen (R11377, EC 2.4.1.228). Catalysed by lactosylceramide 4-alpha-galactosyltransferase: A4GALT.
Lactosylceramide <=> iGb3-Cer. UDP-D-galactose + Lactosylceramide <=> UDP + iGb3-Cer (R11320, EC 2.4.1.87). Catalysed by alpha-1,3-galactosyltransferase 2: A3GALT2 (117027790).
GM3 <=> GM2. UDP-N-acetyl-D-galactosamine + GM3 <=> UDP + GM2 (R05939, EC 2.4.1.92). Catalysed by (N-Acetylneuraminyl)-galactosylglucosylceramide N-acetylgalactosaminyltransferase: B4GALNT1 (117028118).
GM2 <=> GM1. UDP-D-galactose + GM2 <=> UDP + GM1 (R05941, EC 2.4.1.62). Catalysed by ganglioside galactosyltransferase: B3GALT4 (117018064).
GM1 <=> GD1a. CMP-N-acetylneuraminate + GM1 <=> CMP + GD1a (R05942, EC 2.4.3.2). Catalysed by beta-galactoside alpha-2,3-sialyltransferase (sialyltransferase 4A): ST3GAL1; beta-galactoside alpha-2,3-sialyltransferase (sialyltransferase 4B): ST3GAL2.
GD1a <=> GT1a. CMP-N-acetylneuraminate + GD1a <=> CMP + GT1a (R05943, EC 2.4.3.-). Catalysed by alpha-N-acetyl-neuraminate alpha-2,8-sialyltransferase (sialyltransferase 8E): ST8SIA5.
GM2 <=> GM1. GM1 + H2O <=> GM2 + D-Galactose (R06010, EC 3.2.1.23). Catalysed by beta-galactosidase: GLB1.
GM3 <=> GM2. GM2 + H2O <=> GM3 + N-Acetyl-D-galactosamine (R06004, EC 3.2.1.52). Catalysed by hexosaminidase: HEXA, HEXB.
GD3 <=> GD2. UDP-N-acetyl-D-galactosamine + GD3 <=> UDP + GD2 (R05946, EC 2.4.1.92). Catalysed by (N-Acetylneuraminyl)-galactosylglucosylceramide N-acetylgalactosaminyltransferase: B4GALNT1.
GD2 <=> GD1b. UDP-D-galactose + GD2 <=> UDP + GD1b (R05948, EC 2.4.1.62). Catalysed by ganglioside galactosyltransferase: B3GALT4.
GD1b <=> GT1b. CMP-N-acetylneuraminate + GD1b <=> CMP + GT1b (R05949, EC 2.4.3.2). Catalysed by beta-galactoside alpha-2,3-sialyltransferase (sialyltransferase 4A): ST3GAL1; beta-galactoside alpha-2,3-sialyltransferase (sialyltransferase 4B): ST3GAL2.
GT1b <=> GQ1b. CMP-N-acetylneuraminate + GT1b <=> CMP + GQ1b (R05950, EC 2.4.99.-). Catalysed by alpha-N-acetyl-neuraminate alpha-2,8-sialyltransferase (sialyltransferase 8E): ST8SIA5.
GT3 <=> GT2. UDP-N-acetyl-D-galactosamine + GT3 <=> UDP + GT2 (R05952, EC 2.4.1.92). Catalysed by (N-Acetylneuraminyl)-galactosylglucosylceramide N-acetylgalactosaminyltransferase: B4GALNT1.
GT2 <=> GT1c. UDP-D-galactose + GT2 <=> UDP + GT1c (R05953, EC 2.4.1.62). Catalysed by ganglioside galactosyltransferase: B3GALT4.
Choline phosphate <=> Choline. Choline phosphate + H2O <=> Choline + Orthophosphate (R06871, EC 3.1.3.75). Catalysed by phosphoethanolamine/phosphocholine phosphatase: PHOSPHO1 (117013105).
Phosphatidylethanolamine <=> Phosphatidate. Phosphatidylethanolamine + H2O <=> Ethanolamine + Phosphatidate (R02051, EC 3.1.4.4). Catalysed by phospholipase D1/2: PLD2, PLD1; phospholipase D3/4: PLD4, PLD3.
Phosphatidylethanolamine <=> Phosphatidylserine. Phosphatidylethanolamine + L-Serine <=> Phosphatidylserine + Ethanolamine (R07376, EC 2.7.8.29). Catalysed by phosphatidylserine synthase 2: PTDSS2 (117029894).
CDP-diacylglycerol <=> Phosphatidylglycerophosphate. CDP-diacylglycerol + sn-Glycerol 3-phosphate <=> CMP + Phosphatidylglycerophosphate (R01801, EC 2.7.8.5). Catalysed by CDP-diacylglycerol---glycerol-3-phosphate 3-phosphatidyltransferase: PGS1 (117012744).
CDP-diacylglycerol + Phosphatidylglycerol <=> Cardiolipin. Phosphatidylglycerol + CDP-diacylglycerol <=> Cardiolipin + CMP (R02030, EC 2.7.8.41). Catalysed by cardiolipin synthase (CMP-forming): CRLS1 (117016123).
D-Glucose 6-phosphate <=> D-Glucose. ATP + D-Glucose <=> ADP + D-Glucose 6-phosphate (R00299, EC 2.7.1.1, 2.7.1.2). Catalysed by hexokinase: HK3, HK2, HKDC1, HK1; glucokinase: GCK.
D-Glucose 6-phosphate <=> D-Glucose. D-Glucose 6-phosphate + H2O <=> D-Glucose + Orthophosphate (R00303, EC 3.1.3.9). Catalysed by glucose-6-phosphatase: G6PC3, G6PC1, G6PC2.
D-Glucose 6-phosphate <=> D-Fructose 6-phosphate (R00771, EC 5.3.1.9). Catalysed by glucose-6-phosphate isomerase: GPI.
D-Glucose 6-phosphate <=> 1D-myo-Inositol 3-phosphate (R07324, EC 5.5.1.4). Catalysed by myo-inositol-1-phosphate synthase: ISYNA1 (117037897).
D-Ornithine <=> 5-Amino-2-oxopentanoic acid. D-Ornithine + H2O + Oxygen <=> 5-Amino-2-oxopentanoic acid + Ammonia + Hydrogen peroxide (R02457, EC 1.4.3.3). Catalysed by D-amino-acid oxidase: DAO.
Lactosylceramide <=> Glucosylceramide. Lactosylceramide + H2O <=> Glucosylceramide + D-Galactose (R03355, EC 3.2.1.23). Catalysed by beta-galactosidase: GLB1.
Lactosylceramide <=> GA2. UDP-N-acetyl-D-galactosamine + Lactosylceramide <=> UDP + GA2 (R05938, EC 2.4.1.92). Catalysed by (N-Acetylneuraminyl)-galactosylglucosylceramide N-acetylgalactosaminyltransferase: B4GALNT1.
GA2 <=> Asialo-GM1. UDP-D-galactose + GA2 <=> UDP + Asialo-GM1 (R05956, EC 2.4.1.62). Catalysed by ganglioside galactosyltransferase: B3GALT4.
Asialo-GM1 <=> GM1b. CMP-N-acetylneuraminate + Asialo-GM1 <=> CMP + GM1b (R05957, EC 2.4.3.2). Catalysed by beta-galactoside alpha-2,3-sialyltransferase (sialyltransferase 4A): ST3GAL1; beta-galactoside alpha-2,3-sialyltransferase (sialyltransferase 4B): ST3GAL2.
GM1b <=> GD1c. CMP-N-acetylneuraminate + GM1b <=> CMP + GD1c (R05958). Catalysed by alpha-N-acetyl-neuraminate alpha-2,8-sialyltransferase (sialyltransferase 8E): ST8SIA5.
Lactosylceramide <=> Lactosylceramide sulfate. 3'-Phosphoadenylyl sulfate + Lactosylceramide <=> Adenosine 3',5'-bisphosphate + Lactosylceramide sulfate (R12960, EC 2.8.2.11). Catalysed by galactosylceramide sulfotransferase: GAL3ST1.
Lactosylceramide sulfate <=> Gangliotriaosylceramide-II3 sulfate. UDP-N-acetyl-D-galactosamine + Lactosylceramide sulfate <=> UDP + Gangliotriaosylceramide-II3 sulfate (R12962, EC 2.4.1.92). Catalysed by (N-Acetylneuraminyl)-galactosylglucosylceramide N-acetylgalactosaminyltransferase: B4GALNT1.
Lactosylceramide sulfate <=> Gangliotriaosylceramide-II3 sulfate. Gangliotriaosylceramide-II3 sulfate + H2O <=> Lactosylceramide sulfate + N-Acetyl-D-galactosamine (R12963, EC 3.2.1.52). Catalysed by hexosaminidase: HEXA, HEXB.
Lactosylceramide <=> Lactosylceramide sulfate. Lactosylceramide sulfate + H2O <=> Lactosylceramide + Sulfate (R12961, EC 3.1.6.8). Catalysed by arylsulfatase A: ARSA.
Glutathione <=> Cys-Gly. Glutathione + H2O <=> Cys-Gly + L-Glutamate (R00494, EC 3.4.19.13). Catalysed by gamma-glutamyltranspeptidase / glutathione hydrolase: GGT6 (117012827), GGT7 (117015731); gamma-glutamyltranspeptidase / glutathione hydrolase / leukotriene-C4 hydrolase: GGT1 (117017591), GGT5 (117017897).
Cys-Gly <=> Glycine + L-Cysteine. Cys-Gly + H2O <=> L-Cysteine + Glycine (R00899, EC 3.4.11.1, 3.4.11.2). Catalysed by aminopeptidase N: ANPEP (117018907); cytosol aminopeptidase: LAP3 (117022354).
Glutathione <=> (5-L-Glutamyl)-L-amino acid. Glutathione + L-Amino acid <=> Cys-Gly + (5-L-Glutamyl)-L-amino acid (R01262, EC 2.3.2.2). Catalysed by gamma-glutamyltranspeptidase / glutathione hydrolase: GGT6, GGT7; gamma-glutamyltranspeptidase / glutathione hydrolase / leukotriene-C4 hydrolase: GGT1, GGT5.
(5-L-Glutamyl)-L-amino acid <=> 5-Oxoproline. (5-L-Glutamyl)-L-amino acid <=> 5-Oxoproline + L-Amino acid (R03749, EC 4.3.2.9). Catalysed by gamma-glutamylcyclotransferase: GGCT, 117028261.
Glutathione <=> R-S-Glutathione. RX + Glutathione <=> Halide + R-S-Glutathione (R03522, EC 2.5.1.18). Catalysed by glutathione S-transferase: GSTM3 (117014255), MGST3 (117014493), 117014511, 117014512, 117017202, 117017588, 117017622, 117017636, 117017875, GSTT2B (117017876), 117020738, 117026457, 117028084, MGST1 (117029065), 117033447, GSTO2 (117035793), GSTO1 (117035988), MGST2 (117038400); prostaglandin-H2 D-isomerase / glutathione transferase: HPGDS (117021896); glutathione S-transferase kappa 1: GSTK1 (117018169); glutathione S-transferase P: 117030858, 117030859; glutathione transferase: LANCL1 (117026001).
R-S-Glutathione <=> R-S-Cysteinylglycine. R-S-Glutathione + H2O <=> R-S-Cysteinylglycine + L-Glutamate (R03916, EC 2.3.2.2). Catalysed by gamma-glutamyltranspeptidase / glutathione hydrolase: GGT6, GGT7; gamma-glutamyltranspeptidase / glutathione hydrolase / leukotriene-C4 hydrolase: GGT1, GGT5.
R-S-Cysteinylglycine <=> S-Substituted L-cysteine. R-S-Cysteinylglycine + H2O <=> S-Substituted L-cysteine + Glycine (R04951, EC 3.4.11.1, 3.4.11.2). Catalysed by aminopeptidase N: ANPEP; cytosol aminopeptidase: LAP3.
S-Substituted L-cysteine <=> S-Substituted N-acetyl-L-cysteine. Acetyl-CoA + S-Substituted L-cysteine <=> CoA + S-Substituted N-acetyl-L-cysteine (R04950, EC 2.3.1.80). Catalysed by N-acetyltransferase 8: NAT8 (117032749).
Glutathione disulfide <=> Glutathione. 2 Glutathione + NADP+ <=> Glutathione disulfide + NADPH + H+ (R00115, EC 1.8.1.7). Catalysed by glutathione reductase (NADPH): GSR (117021482).
Glutathione <=> 5-Oxoproline + Cys-Gly. Glutathione <=> Cys-Gly + 5-Oxoproline (R11861, EC 4.3.2.7). Catalysed by glutathione-specific gamma-glutamylcyclotransferase: CHAC1 (117022860), CHAC2 (117033015).
Glutathione disulfide <=> Glutathione. Hydrogen peroxide + 2 Glutathione <=> Glutathione disulfide + 2 H2O (R00274, EC 1.11.1.9). Catalysed by glutathione peroxidase: GPX3 (117017015), 117018385, GPX5 (117020365), GPX2 (117022986), GPX8 (117024489), GPX7 (117026545), GPX1 (117036661).
Glutathione disulfide <=> Glutathione. Lipid hydroperoxide + 2 Glutathione <=> Lipid + Glutathione disulfide + 2 H2O (R03167, EC 1.11.1.12). Catalysed by phospholipid-hydroperoxide glutathione peroxidase: GPX4 (117037754).
Glutathione disulfide <=> Glutathione. 2 Glutathione + ROOH <=> Glutathione disulfide + H2O + ROH (R12578, EC 1.11.1.27). Catalysed by peroxiredoxin 6: PRDX6.
Lc4Cer <=> 3'-isoLM1. CMP-N-acetylneuraminate + Lc4Cer <=> CMP + 3'-isoLM1 (R06153, EC 2.4.3.6). Catalysed by N-acetyllactosaminide alpha-2,3-sialyltransferase (sialyltransferase 6): ST3GAL3 (117026678); beta-galactoside alpha-2,3-sialyltransferase (sialyltransferase 4C): ST3GAL4 (117017487).
Lc4Cer <=> IV2Fuc-Lc4Cer. GDP-L-fucose + Lc4Cer <=> GDP + IV2Fuc-Lc4Cer (R06156, EC 2.4.1.69). Catalysed by galactoside 2-L-fucosyltransferase 1/2: FUT1 (117034335), FUT2 (117035221).
IV2Fuc-Lc4Cer <=> Type IB glycolipid. UDP-D-galactose + IV2Fuc-Lc4Cer <=> UDP + Type IB glycolipid (R06168, EC 2.4.1.37). Catalysed by histo-blood group ABO system transferase: ABO (117031856).
Lc4Cer <=> (Gal)3 (Glc)1 (GlcNAc)1 (Cer)1. UDP-D-galactose + Lc4Cer <=> UDP + G00038 (R06169, EC 2.4.1.87). Catalysed by N-acetyllactosaminide 3-alpha-galactosyltransferase: 117020071, GGTA1 (117032059).
(Gal)3 (Glc)1 (GlcNAc)1 (Cer)1 <=> Type IB glycolipid. GDP-L-fucose + G00038 <=> GDP + Type IB glycolipid (R06170, EC 2.4.1.69). Catalysed by galactoside 2-L-fucosyltransferase 1/2: FUT1, FUT2.
Paragloboside <=> nLc5Cer. UDP-N-acetyl-D-glucosamine + Paragloboside <=> UDP + nLc5Cer (R05975, EC 2.4.1.149). Catalysed by N-acetyllactosaminide beta-1,3-N-acetylglucosaminyltransferase: B3GNT2 (117033196); beta-1,3-N-acetylglucosaminyltransferase 3: B3GNT3 (117038056); beta-1,3-N-acetylglucosaminyltransferase 4: B3GNT4 (117017690).
nLc5Cer <=> nLc6Cer. UDP-D-galactose + nLc5Cer <=> UDP + nLc6Cer (R06033, EC 2.4.1.-). Catalysed by beta-1,4-galactosyltransferase 1: B4GALT1; beta-1,4-galactosyltransferase 3: B4GALT3; beta-1,4-galactosyltransferase 4: B4GALT4.
nLc6Cer <=> (Gal)3 (Glc)1 (GlcNAc)3 (Cer)1. UDP-N-acetyl-D-glucosamine + nLc6Cer <=> UDP + G00077 (R06189, EC 2.4.1.150). Catalysed by N-acetyllactosaminide beta-1,6-N-acetylglucosaminyltransferase: GCNT2 (117026868).
Paragloboside <=> IV3Gala-nLc4-Cer. UDP-D-galactose + Paragloboside <=> UDP + IV3Gala-nLc4-Cer (R05978, EC 2.4.1.87). Catalysed by N-acetyllactosaminide 3-alpha-galactosyltransferase: 117020071, GGTA1.
IV3Gala-nLc4-Cer <=> Type II B antigen. GDP-L-fucose + IV3Gala-nLc4-Cer <=> GDP + Type II B antigen (R06027, EC 2.4.1.-). Catalysed by galactoside 2-L-fucosyltransferase 1/2: FUT1, FUT2.
Paragloboside <=> IV2Fuc-nLc4Cer. GDP-L-fucose + Paragloboside <=> GDP + IV2Fuc-nLc4Cer (R06024, EC 2.4.1.69). Catalysed by galactoside 2-L-fucosyltransferase 1/2: FUT1, FUT2.
IV2Fuc-nLc4Cer <=> Type II B antigen. UDP-D-galactose + IV2Fuc-nLc4Cer <=> UDP + Type II B antigen (R06029, EC 2.4.1.37). Catalysed by histo-blood group ABO system transferase: ABO.
IV2Fuc-nLc4Cer <=> III3,IV2Fuc-nLc4Cer. GDP-L-fucose + IV2Fuc-nLc4Cer <=> GDP + III3,IV2Fuc-nLc4Cer (R06095, EC 2.4.1.152, 2.4.1.-). Catalysed by 4-galactosyl-N-acetylglucosaminide 3-alpha-L-fucosyltransferase: FUT9 (117020375); galactoside alpha-1,3-fucosyltransferase 4: FUT4 (117031269).
Paragloboside <=> III3Fuc-nLc4Cer. GDP-L-fucose + Paragloboside <=> GDP + III3Fuc-nLc4Cer (R06025, EC 2.4.1.152, 2.4.1.-). Catalysed by 4-galactosyl-N-acetylglucosaminide 3-alpha-L-fucosyltransferase: FUT9; galactoside alpha-1,3-fucosyltransferase 4: FUT4.
Paragloboside <=> IV4Gala-nLc4-Cer. UDP-D-galactose + Paragloboside <=> UDP + IV4Gala-nLc4-Cer (R11375, EC 2.4.1.228). Catalysed by lactosylceramide 4-alpha-galactosyltransferase: A4GALT.
Paragloboside <=> PX2. UDP-N-acetyl-D-galactosamine + Paragloboside <=> UDP + PX2 (R11378, EC 2.4.1.79). Catalysed by galactosylgalactosylglucosylceramide beta-D-acetylgalactosaminyltransferase: B3GALNT1.
L-Fucose <=> L-Fucono-1,5-lactone. L-Fucose + NAD+ <=> L-Fucono-1,5-lactone + NADH + H+ (R08926, EC 1.1.1.122). Catalysed by D-threo-aldose 1-dehydrogenase: HSD17B14.
Dolichyl diphosphate <=> Dolichyl phosphate. Dolichyl diphosphate + H2O <=> Dolichyl phosphate + Orthophosphate (R01004, EC 3.6.1.43). Catalysed by dolichyldiphosphatase: DOLPP1 (117032375).
Peptide <=> L-Proline. Peptide + H2O <=> L-Proline + Peptide (R00135, EC 3.4.11.5). Catalysed by cytosol aminopeptidase: LAP3.
Pyridoxal <=> Pyridoxal phosphate. Pyridoxal phosphate + H2O <=> Pyridoxal + Orthophosphate (R00173, EC 3.1.3.74). Catalysed by pyridoxal phosphatase: PDXP; pyridoxal phosphate phosphatase PHOSPHO2: PHOSPHO2.
P1,P3-Bis(5'-adenosyl) triphosphate <=> ADP. P1,P3-Bis(5'-adenosyl) triphosphate + H2O <=> ADP + AMP (R00187, EC 3.6.1.29). Catalysed by bis(5'-adenosyl)-triphosphatase: FHIT (117036611); ectonucleotide pyrophosphatase/phosphodiesterase family member 4: ENPP4 (117016251).
4-Hydroxy-2-oxoglutarate <=> Glyoxylate. 4-Hydroxy-2-oxoglutarate <=> Pyruvate + Glyoxylate (R00470, EC 4.1.3.16). Catalysed by 4-hydroxy-2-oxoglutarate aldolase: HOGA1.
L-Asparagine <=> L-Aspartate. L-Asparagine + H2O <=> L-Aspartate + Ammonia (R00485, EC 3.5.1.1). Catalysed by L-asparaginase / beta-aspartyl-peptidase: ASRGL1 (117030646).
L-Asparagine <=> L-Aspartate. ATP + L-Aspartate + L-Glutamine + H2O <=> AMP + Diphosphate + L-Asparagine + L-Glutamate (R00578, EC 6.3.5.4). Catalysed by asparagine synthase (glutamine-hydrolysing): ASNS (117012256).
ITP <=> IDP. ITP + H2O <=> IDP + Orthophosphate (R00719, EC 3.6.1.5). Catalysed by apyrase: ENTPD8, ENTPD1, ENTPD3.
IDP <=> IMP. IDP + H2O <=> IMP + Orthophosphate (R00961, EC 3.6.1.5, 3.6.1.6, 3.6.1.64). Catalysed by apyrase: ENTPD8, ENTPD1, ENTPD3; ectonucleoside triphosphate diphosphohydrolase 5/6: ENTPD6, ENTPD5; ectonucleoside triphosphate diphosphohydrolase 4: ENTPD4; U8 snoRNA-decapping enzyme: NUDT16 (117037219).
ITP <=> IMP. ITP + H2O <=> IMP + Diphosphate (R00720, EC 3.6.1.66). Catalysed by XTP/dITP diphosphohydrolase: ITPA.
ITP <=> IDP. ATP + IDP <=> ADP + ITP (R00722, EC 2.7.4.6). Catalysed by nucleoside-diphosphate kinase: 117013767, 117013768, NME7, NME3, NME4, NME6; adenylate/nucleoside-diphosphate kinase: AK9.
Ethanol <=> Acetaldehyde. Ethanol + NADP+ <=> Acetaldehyde + NADPH + H+ (R00746, EC 1.1.1.2). Catalysed by alcohol dehydrogenase (NADP+): AKR1A1.
Ethanol <=> Acetaldehyde. Ethanol + NAD+ <=> Acetaldehyde + NADH + H+ (R00754, EC 1.1.1.1). Catalysed by S-(hydroxymethyl)glutathione dehydrogenase / alcohol dehydrogenase: ADH5; alcohol dehydrogenase 1/7: 117022100, ADH1C, ADH7; alcohol dehydrogenase 6: ADH6; alcohol dehydrogenase 4: ADH4.
D-Sorbitol <=> D-Fructose. D-Sorbitol + NAD+ <=> D-Fructose + NADH + H+ (R00875, EC 1.1.1.14). Catalysed by L-iditol 2-dehydrogenase: SORD.
beta-Alanyl-L-arginine <=> beta-Alanine. ATP + L-Arginine + beta-Alanine <=> ADP + Orthophosphate + beta-Alanyl-L-arginine (R00912, EC 6.3.2.11). Catalysed by carnosine synthase: CARNS1.
P1,P4-Bis(5'-uridyl) tetraphosphate <=> UTP. P1,P4-Bis(5'-uridyl) tetraphosphate + H2O <=> UTP + UMP (R00969, EC 3.6.1.17). Catalysed by bis(5'-nucleosidyl)-tetraphosphatase: NUDT2.
Dolichyl phosphate D-mannose <=> GDP-mannose + Dolichyl phosphate. GDP-mannose + Dolichyl phosphate <=> GDP + Dolichyl phosphate D-mannose (R01009, EC 2.4.1.83). Catalysed by dolichol-phosphate mannosyltransferase: DPM1 (117015879); dolichol phosphate-mannose biosynthesis regulatory protein: 117020758, DPM2; dolichol-phosphate mannosyltransferase subunit 3: DPM3 (117014778).
D-Ribose <=> D-Ribose 5-phosphate. ATP + D-Ribose <=> ADP + D-Ribose 5-phosphate (R01051, EC 2.7.1.15). Catalysed by ribokinase: RBKS (117033203).
ADP-ribose <=> D-Ribose 5-phosphate. ADP-ribose + H2O <=> AMP + D-Ribose 5-phosphate (R01054, EC 3.6.1.13, 3.6.1.53). Catalysed by manganese-dependent ADP-ribose/CDP-alcohol diphosphatase: ADPRM (117012874); ADP-ribose diphosphatase / 8-oxo-dGDP phosphatase / ADP-D-ribose pyrophosphorylase: 117012780, NUDT5 (117019138); ADP-ribose diphosphatase: NUDT9 (117022442).
Histamine <=> L-Histidine. L-Histidine <=> Histamine + CO2 (R01167, EC 4.1.1.22). Catalysed by histidine decarboxylase: HDC (117022779).
P1,P4-Bis(5'-guanosyl) tetraphosphate <=> GTP. P1,P4-Bis(5'-guanosyl) tetraphosphate + H2O <=> GTP + GMP (R01232, EC 3.6.1.17). Catalysed by bis(5'-nucleosidyl)-tetraphosphatase: NUDT2.
2-Oxosuccinamate <=> Oxaloacetate. 2-Oxosuccinamate + H2O <=> Oxaloacetate + Ammonia (R00348, EC 3.5.1.3). Catalysed by omega-amidase: NIT2.
